A KEGG organism pathway
Organism: Clostridium sp. MF28 (Prokaryotes > Bacteria > Clostridia > Clostridium)
Derived from the reference map by orthology, which does not show that the pathway is active here.
Only part of this genome's gene assignments is listed here.

## Reactions
  Glycerone phosphate => D-Glyceraldehyde 3-phosphate. D-Glyceraldehyde 3-phosphate <=> Glycerone phosphate (R01015, EC 5.3.1.1). Catalysed by triosephosphate isomerase (TIM): AXY43_17790.

The pathway described above: Inositol phosphate metabolism - Clostridium sp. MF28
KEGG pathway clom00562
Class: Metabolism > Carbohydrate metabolism
